One subsystem of JB_bin_2_pep (JianfengLiu1/Biohydrogen_GEMs_iMeta), a genome-scale metabolic model of an organism or community that the file does not name: 16 reactions and 11 genes.
The model file names no subsystems; reactions are grouped by the subsystem or pathway that their identifiers have in BiGG, VMH, KEGG or MetaCyc, so a group may be only a fragment of its pathway.

1. Chorismate mutase, EC 5.4.99.5
   Chorismate → Prephenate  (cytosol)
   Genes: JB_bin_2_GM000077 or JB_bin_2_GM000236

2. Prephenate dehydrogenase, EC 1.3.1.12
   NAD+ + Prephenate → 3-(4-Hydroxyphenyl)pyruvate + CO2 + NADH  (cytosol)
   Genes: JB_bin_2_GM000110

3. Tyrosine transaminase, EC 2.6.1.1, 2.6.1.5, 2.6.1.57, 2.6.1.9
   2-Oxoglutarate + L-Tyrosine ⇌ 3-(4-Hydroxyphenyl)pyruvate + L-Glutamate  (cytosol)
   Genes: JB_bin_2_GM000146 or JB_bin_2_GM000953

4. Phenylalanine transaminase, EC 2.6.1.1, 2.6.1.5, 2.6.1.57, 2.6.1.9
   2-Oxoglutarate + L-Phenylalanine ⇌ L-Glutamate + Phenylpyruvate  (cytosol)
   Genes: JB_bin_2_GM000146 or JB_bin_2_GM000953

5. Prephenate dehydratase, EC 4.2.1.51, 4.2.1.91
   H+ + Prephenate → CO2 + H2O + Phenylpyruvate  (cytosol)
   Genes: JB_bin_2_GM000236

6. 3-deoxy-D-arabino-heptulosonate 7-phosphate synthetase, EC 2.5.1.54
   D-Erythrose 4-phosphate + H2O + Phosphoenolpyruvate → 2-Dehydro-3-deoxy-D-arabino-heptonate 7-phosphate + Phosphate  (cytosol)
   Genes: JB_bin_2_GM000077

7. 3-dehydroquinate synthase, EC 4.2.3.4
   2-Dehydro-3-deoxy-D-arabino-heptonate 7-phosphate → 3-Dehydroquinate + Phosphate  (cytosol)
   Genes: JB_bin_2_GM000078

8. 3-dehydroquinate dehydratase, irreversible, EC 4.2.1.10
   3-Dehydroquinate → 3-Dehydroshikimate + H2O  (cytosol)
   Genes: JB_bin_2_GM000238 or JB_bin_2_GM000992

9. Shikimate dehydrogenase, EC 1.1.1.25, 1.1.1.282
   3-Dehydroshikimate + H+ + NADPH ⇌ NADP+ + Shikimate  (cytosol)
   Genes: JB_bin_2_GM000237

10. 3-phosphoshikimate 1-carboxyvinyltransferase, EC 2.5.1.19
   Phosphoenolpyruvate + Shikimate 5-phosphate ⇌ 5-O-(1-Carboxyvinyl)-3-phosphoshikimate + Phosphate  (cytosol)
   Genes: JB_bin_2_GM000079

11. Anthranilate phosphoribosyltransferase, EC 2.4.2.18
   Anthranilate + 5-Phospho-alpha-D-ribose 1-diphosphate → N-(5-Phospho-D-ribosyl)anthranilate + Diphosphate  (cytosol)

12. Phosphoribosylanthranilate isomerase (irreversible), EC 5.3.1.24
   N-(5-Phospho-D-ribosyl)anthranilate → 1-(2-Carboxyphenylamino)-1-deoxy-D-ribulose 5-phosphate  (cytosol)

13. Indole-3-glycerol-phosphate synthase, EC 4.1.1.48
   1-(2-Carboxyphenylamino)-1-deoxy-D-ribulose 5-phosphate + H+ → C'-(3-Indolyl)-glycerol 3-phosphate + CO2 + H2O  (cytosol)

14. Tryptophan synthase (indoleglycerol phosphate), EC 4.1.2.8, 4.2.1.20
   C'-(3-Indolyl)-glycerol 3-phosphate → Glyceraldehyde 3-phosphate + Indole  (cytosol)

15. Tryptophanase (L-tryptophan), EC 4.1.99.1
   H2O + L-Tryptophan ⇌ Indole + Ammonium + Pyruvate  (cytosol)

16. Tryptophan synthase (indole), EC 4.2.1.122, 4.2.1.20
   Indole + L-Serine → H2O + L-Tryptophan  (cytosol)
   Genes: JB_bin_2_GM000003

Genes: JB_bin_2_GM000077, JB_bin_2_GM000236, JB_bin_2_GM000078, JB_bin_2_GM000238, JB_bin_2_GM000992, JB_bin_2_GM000146, JB_bin_2_GM000953, JB_bin_2_GM000110, JB_bin_2_GM000079, JB_bin_2_GM000237, JB_bin_2_GM000003

Subsystem: Tyrosine, Tryptophan, and Phenylalanine Metabolism